One subsystem of 173.210 (emmamglass/PATHGENN), a genome-scale metabolic model of Leptospira interrogans: 11 reactions and 16 genes.
The model file names no subsystems; reactions are grouped by the subsystem or pathway that their identifiers have in BiGG, VMH, KEGG or MetaCyc, so a group may be only a fragment of its pathway.
The model names genes by KEGG entries, such as lil:LA_3822. These are probably homologs, not this organism's own genes.

1. 5-phosphoribose pyrophosphorylase, EC 2.7.6.1
   ATP + ribose-5-phosphate <-> AMP + H+ + PRPP  (cytosol)
   Genes: lil:LA_3822 or lkm:EFP84_09015

2. 5-phosphoribose isomerase, EC 5.3.1.6
   ribose-5-phosphate <-> D-Ribulose5-phosphate  (cytosol)
   Genes: lil:LA_0369

3. Erythrose-4-Phosphate Epimerase, EC 5.1.3.1
   D-Ribulose5-phosphate <-> D-Xylulose5-phosphate  (cytosol)
   Genes: lis:LIL_11674

4. Transketolase, EC 2.2.1.1
   D-Xylulose5-phosphate + alpha-D-Ribose 5-phosphate <-> Sedoheptulose7-phosphate + Glyceraldehyde3-phosphate  (cytosol)
   Genes: lil:LA_2632 or lic:LIC_12194 or lis:LIL_12318 or lil:LA_3219

5. D-Fructose 6-phosphate:D-glyceraldehyde-3-phosphate glycolaldehyde transferase, EC 2.2.1.1
   D-Xylulose5-phosphate + D-Erythrose4-phosphate <-> Glyceraldehyde3-phosphate + 6-O-phosphonato-beta-D-fructofuranose  (cytosol)
   Genes: lil:LA_2632 or lic:LIC_12194 or lis:LIL_12318 or lil:LA_3219

6. Transaldolase, EC 2.2.1.2
   Glyceraldehyde3-phosphate + Sedoheptulose7-phosphate <-> D-fructose-6-phosphate + D-Erythrose4-phosphate  (cytosol)
   Genes: lil:LA_2286

7. 6-Phosphogluconolactonase, EC 3.1.1.31
   6-phospho-D-glucono-1-5-lactone + H2O <-> 6-Phospho-D-gluconate + H+  (cytosol)
   Genes: mbah:HYN46_07285

8. Phosphoglucomutase, EC 5.4.2.2, 5.4.2.7
   Ribose 1-phosphate <-> alpha-D-Ribose 5-phosphate  (cytosol)
   Genes: salx:SALLE_v1c03860 or lis:LIL_11890

9. D-glucose:ubiquinone oxidoreductase, EC 1.1.5.2
   Q + ALPHA-D-GLUCOSE <-> Gluconolactone + QH2  (cytosol)
   Genes: rba:RB10127 or lby:Lbys_1799

10. D-Glucono-1,5-lactone lactonohydrolase, EC 3.1.1.17
   H2O + Gluconolactone <-> GLCN + H+  (cytosol)
   Genes: psl:Psta_4204

11. ATP:(R)-glycerate 2-phosphotransferase, EC 2.7.1.-, 2.7.1.165, 2.7.1.31
   ATP + Glycerate <-> ADP + H+ + 2-Phospho-D-glycerate  (cytosol)
   Genes: lis:LIL_11566

Subsystem: Pentose phosphate pathway